Gut microbiome atlas model msp_1126: Nitrotoluene degradation
Organism: Prevotella corporis (metagenomic species pangenome msp_1126)
3 reactions.
The model file names no subsystems; reactions are grouped by the subsystem or pathway that their identifiers have in BiGG, VMH, KEGG or MetaCyc, so a group may be only a fragment of its pathway.

1. rxn07804, EC 1.-.-.-
   2 NADPH + 2 H+ + Trinitrotoluene => H2O + 2 NADP + 4-Hydroxylamino-2,6-dinitrotoluene  (cytosol)

2. rxn07807, EC 1.-.-.-
   2 NADH + 2 H+ + Trinitrotoluene => H2O + 2 NAD + 4-Hydroxylamino-2,6-dinitrotoluene  (cytosol)

3. rxn07832, EC 1.-.-.-
   2 NADH + 2 H+ + Trinitrotoluene <=> H2O + 2 NAD + 2-Hydroxylamino-4,6-dinitrotoluene  (cytosol)